B. fragilis ATCC 25285 (complicatedZ/CGP): Terpenoid backbone biosynthesis
Organism: an organism or community that the file does not name
8 reactions and 7 genes.
The model file names no subsystems; reactions are grouped by the subsystem or pathway that their identifiers have in BiGG, VMH, KEGG or MetaCyc, so a group may be only a fragment of its pathway.

reaction | equation | compartment | EC | gene rule | PMID
rxn03958_c0: 1-Deoxy-D-xylulose-5-phosphate isomeroreductase | NADP + 2-C-methyl-D-erythritol4-phosphate <-> NADPH + H+ + 1-deoxy-D-xylulose5-phosphate | cytosol | 1.1.1.267 | IDFEBDIA_03495 | -
rxn08352_c0: 1-hydroxy-2-methyl-2-(E)-butenyl 4-diphosphate reductase (dmpp) | NADH + H+ + 1-Hydroxy-2-methyl-2-butenyl 4-diphosphate -> H2O + NAD + DMAPP | cytosol | 1.17.1.2 | IDFEBDIA_03544 | -
rxn00830_c0: Isopentenyl-diphosphate delta3-delta2-isomerase | Isopentenyldiphosphate <-> DMAPP | cytosol | 5.3.3.2 | IDFEBDIA_03664 | -
rxn03907_c0: CTP: 2-C-Methyl-D-erythritol 4-phosphate cytidylyltransferase | CTP + 2-C-methyl-D-erythritol4-phosphate -> PPi + 4--cytidine5-diphospho-2-C-methyl-D-erythritol | cytosol | 2.7.7.60 | IDFEBDIA_03741 | -
rxn03908_c0: ATP:4-(Cytidine 5'-diphospho)-2-C-methyl-D-erythritol 2-phosphotransferase | ATP + 4--cytidine5-diphospho-2-C-methyl-D-erythritol -> ADP + H+ + 2-phospho-4--cytidine5-diphospho-2-C-methyl-D-erythritol | cytosol | 2.7.1.148 | IDFEBDIA_02586 | -
rxn03910_c0: 2-Phospho-4-(cytidine 5'-diphospho)-2-C-methyl-D-erythritol CMP-lyase (cyclizing) | 2-phospho-4--cytidine5-diphospho-2-C-methyl-D-erythritol <-> CMP + 2-C-methyl-D-erythritol2-4-cyclodiphosphate | cytosol | 4.6.1.12 | IDFEBDIA_03788 | -
rxn04113_c0: isopentenyl-diphosphate:NAD(P)+ oxidoreductase | NADPH + H+ + 1-Hydroxy-2-methyl-2-butenyl 4-diphosphate -> H2O + NADP + Isopentenyldiphosphate | cytosol | 1.17.1.2 | IDFEBDIA_03544 | -
rxn01486_c0: trans,trans-Farnesyl-diphosphate:isopentenyl-diphosphate farnesyltranstransferase | Isopentenyldiphosphate + Farnesyldiphosphate -> PPi + H+ + Geranylgeranyl diphosphate | cytosol | 2.5.1.29 | IDFEBDIA_03541 | -